Pathway: Metabolic pathways - Coxiella endosymbiont of Amblyomma nuttalli (part 1 of 4)
KEGG pathway ceno01100
Organism: Coxiella endosymbiont of Amblyomma nuttalli (Prokaryotes > Bacteria > other Gammaproteobacteria > Coxiella)
The steps and any description are KEGG's general ones. This genome's genes are matched to them by orthology.
Class: Pathway map

## Fatty acid biosynthesis, elongation (module M00083, complete in this genome)
1. Acetyl-[acyl-carrier protein] + Malonyl-[acyl-carrier protein] <=> Acetoacetyl-[acp]. Acetyl-[acyl-carrier protein] + Malonyl-[acyl-carrier protein] <=> Acetoacetyl-[acp] + CO2 + Acyl-carrier protein (R04355, EC 2.3.1.179). Catalysed by 3-oxoacyl-[acyl-carrier-protein] synthase II: CEAn_00599.
2. Acetoacetyl-[acp] <=> (3R)-3-Hydroxybutanoyl-[acyl-carrier protein]. (3R)-3-Hydroxybutanoyl-[acyl-carrier protein] + NADP+ <=> Acetoacetyl-[acp] + NADPH + H+ (R04533, EC 1.1.1.100). Catalysed by 3-oxoacyl-[acyl-carrier protein] reductase: CEAn_00601.
3. (3R)-3-Hydroxybutanoyl-[acyl-carrier protein] <=> But-2-enoyl-[acyl-carrier protein]. (3R)-3-Hydroxybutanoyl-[acyl-carrier protein] <=> But-2-enoyl-[acyl-carrier protein] + H2O (R04428, EC 4.2.1.59). Catalysed by 3-hydroxyacyl-[acyl-carrier-protein] dehydratase: CEAn_00169.
4. But-2-enoyl-[acyl-carrier protein] <=> Butyryl-[acp]. Butyryl-[acp] + NAD+ <=> But-2-enoyl-[acyl-carrier protein] + NADH + H+ (R04429, EC 1.3.1.9). Catalysed by enoyl-[acyl-carrier protein] reductase / trans-2-enoyl-CoA reductase (NAD+): CEAn_00291.
5. Butyryl-[acp] + Malonyl-[acyl-carrier protein] <=> 3-Oxohexanoyl-[acp]. Butyryl-[acp] + Malonyl-[acyl-carrier protein] <=> 3-Oxohexanoyl-[acp] + CO2 + Acyl-carrier protein (R04952, EC 2.3.1.179). Catalysed by 3-oxoacyl-[acyl-carrier-protein] synthase II: CEAn_00599.
6. 3-Oxohexanoyl-[acp] <=> (3R)-3-Hydroxyhexanoyl-[acyl-carrier protein]. (3R)-3-Hydroxyhexanoyl-[acyl-carrier protein] + NADP+ <=> 3-Oxohexanoyl-[acp] + NADPH + H+ (R04953, EC 1.1.1.100). Catalysed by 3-oxoacyl-[acyl-carrier protein] reductase: CEAn_00601.
7. (3R)-3-Hydroxyhexanoyl-[acyl-carrier protein] <=> trans-Hex-2-enoyl-[acp]. (3R)-3-Hydroxyhexanoyl-[acyl-carrier protein] <=> trans-Hex-2-enoyl-[acp] + H2O (R04954, EC 4.2.1.59). Catalysed by 3-hydroxyacyl-[acyl-carrier-protein] dehydratase: CEAn_00169.
8. trans-Hex-2-enoyl-[acp] <=> Hexanoyl-[acp]. Hexanoyl-[acp] + NAD+ <=> trans-Hex-2-enoyl-[acp] + NADH + H+ (R04955, EC 1.3.1.9). Catalysed by enoyl-[acyl-carrier protein] reductase / trans-2-enoyl-CoA reductase (NAD+): CEAn_00291.
9. Hexanoyl-[acp] + Malonyl-[acyl-carrier protein] <=> 3-Oxooctanoyl-[acp]. Hexanoyl-[acp] + Malonyl-[acyl-carrier protein] <=> 3-Oxooctanoyl-[acp] + CO2 + Acyl-carrier protein (R04957, EC 2.3.1.179). Catalysed by 3-oxoacyl-[acyl-carrier-protein] synthase II: CEAn_00599.
10. 3-Oxooctanoyl-[acp] <=> (3R)-3-Hydroxyoctanoyl-[acyl-carrier protein]. (3R)-3-Hydroxyoctanoyl-[acyl-carrier protein] + NADP+ <=> 3-Oxooctanoyl-[acp] + NADPH + H+ (R04536, EC 1.1.1.100). Catalysed by 3-oxoacyl-[acyl-carrier protein] reductase: CEAn_00601.
11. (3R)-3-Hydroxyoctanoyl-[acyl-carrier protein] <=> trans-Oct-2-enoyl-[acp]. (3R)-3-Hydroxyoctanoyl-[acyl-carrier protein] <=> trans-Oct-2-enoyl-[acp] + H2O (R04537, EC 4.2.1.59). Catalysed by 3-hydroxyacyl-[acyl-carrier-protein] dehydratase: CEAn_00169.
12. trans-Oct-2-enoyl-[acp] <=> Octanoyl-[acp]. Octanoyl-[acp] + NAD+ <=> trans-Oct-2-enoyl-[acp] + NADH + H+ (R04958, EC 1.3.1.9). Catalysed by enoyl-[acyl-carrier protein] reductase / trans-2-enoyl-CoA reductase (NAD+): CEAn_00291.
13. Octanoyl-[acp] + Malonyl-[acyl-carrier protein] <=> 3-Oxodecanoyl-[acp]. Octanoyl-[acp] + Malonyl-[acyl-carrier protein] <=> 3-Oxodecanoyl-[acp] + CO2 + Acyl-carrier protein (R04960, EC 2.3.1.179). Catalysed by 3-oxoacyl-[acyl-carrier-protein] synthase II: CEAn_00599.
14. 3-Oxodecanoyl-[acp] <=> (3R)-3-Hydroxydecanoyl-[acyl-carrier protein]. (3R)-3-Hydroxydecanoyl-[acyl-carrier protein] + NADP+ <=> 3-Oxodecanoyl-[acp] + NADPH (R04534, EC 1.1.1.100). Catalysed by 3-oxoacyl-[acyl-carrier protein] reductase: CEAn_00601.
15. (3R)-3-Hydroxydecanoyl-[acyl-carrier protein] <=> trans-Dec-2-enoyl-[acp]. (3R)-3-Hydroxydecanoyl-[acyl-carrier protein] <=> trans-Dec-2-enoyl-[acp] + H2O (R04535, EC 4.2.1.59). Catalysed by 3-hydroxyacyl-[acyl-carrier-protein] dehydratase: CEAn_00169.
16. trans-Dec-2-enoyl-[acp] <=> Decanoyl-[acp]. Decanoyl-[acp] + NAD+ <=> trans-Dec-2-enoyl-[acp] + NADH + H+ (R04961, EC 1.3.1.9). Catalysed by enoyl-[acyl-carrier protein] reductase / trans-2-enoyl-CoA reductase (NAD+): CEAn_00291.
17. Decanoyl-[acp] + Malonyl-[acyl-carrier protein] <=> 3-Oxododecanoyl-[acp]. Decanoyl-[acp] + Malonyl-[acyl-carrier protein] <=> 3-Oxododecanoyl-[acp] + CO2 + Acyl-carrier protein (R04963, EC 2.3.1.179). Catalysed by 3-oxoacyl-[acyl-carrier-protein] synthase II: CEAn_00599.
18. 3-Oxododecanoyl-[acp] <=> (3R)-3-Hydroxydodecanoyl-[acyl-carrier protein]. (3R)-3-Hydroxydodecanoyl-[acyl-carrier protein] + NADP+ <=> 3-Oxododecanoyl-[acp] + NADPH + H+ (R04964, EC 1.1.1.100). Catalysed by 3-oxoacyl-[acyl-carrier protein] reductase: CEAn_00601.
19. (3R)-3-Hydroxydodecanoyl-[acyl-carrier protein] <=> trans-Dodec-2-enoyl-[acp]. (3R)-3-Hydroxydodecanoyl-[acyl-carrier protein] <=> trans-Dodec-2-enoyl-[acp] + H2O (R04965, EC 4.2.1.59). Catalysed by 3-hydroxyacyl-[acyl-carrier-protein] dehydratase: CEAn_00169.
20. trans-Dodec-2-enoyl-[acp] <=> Dodecanoyl-[acyl-carrier protein]. Dodecanoyl-[acyl-carrier protein] + NAD+ <=> trans-Dodec-2-enoyl-[acp] + NADH + H+ (R04724, EC 1.3.1.9). Catalysed by enoyl-[acyl-carrier protein] reductase / trans-2-enoyl-CoA reductase (NAD+): CEAn_00291.
21. Dodecanoyl-[acyl-carrier protein] + Malonyl-[acyl-carrier protein] <=> 3-Oxotetradecanoyl-[acp]. Dodecanoyl-[acyl-carrier protein] + Malonyl-[acyl-carrier protein] <=> 3-Oxotetradecanoyl-[acp] + CO2 + Acyl-carrier protein (R04726, EC 2.3.1.179). Catalysed by 3-oxoacyl-[acyl-carrier-protein] synthase II: CEAn_00599.
22. 3-Oxotetradecanoyl-[acp] <=> (3R)-3-Hydroxytetradecanoyl-[acyl-carrier protein]. (3R)-3-Hydroxytetradecanoyl-[acyl-carrier protein] + NADP+ <=> 3-Oxotetradecanoyl-[acp] + NADPH + H+ (R04566, EC 1.1.1.100). Catalysed by 3-oxoacyl-[acyl-carrier protein] reductase: CEAn_00601.
23. (3R)-3-Hydroxytetradecanoyl-[acyl-carrier protein] <=> trans-Tetradec-2-enoyl-[acp]. (3R)-3-Hydroxytetradecanoyl-[acyl-carrier protein] <=> trans-Tetradec-2-enoyl-[acp] + H2O (R04568, EC 4.2.1.59). Catalysed by 3-hydroxyacyl-[acyl-carrier-protein] dehydratase: CEAn_00169.
24. trans-Tetradec-2-enoyl-[acp] <=> Tetradecanoyl-[acp]. Tetradecanoyl-[acp] + NAD+ <=> trans-Tetradec-2-enoyl-[acp] + NADH + H+ (R04966, EC 1.3.1.9). Catalysed by enoyl-[acyl-carrier protein] reductase / trans-2-enoyl-CoA reductase (NAD+): CEAn_00291.
25. Tetradecanoyl-[acp] + Malonyl-[acyl-carrier protein] <=> 3-Oxohexadecanoyl-[acp]. Tetradecanoyl-[acp] + Malonyl-[acyl-carrier protein] <=> 3-Oxohexadecanoyl-[acp] + CO2 + Acyl-carrier protein (R04968, EC 2.3.1.179). Catalysed by 3-oxoacyl-[acyl-carrier-protein] synthase II: CEAn_00599.
26. 3-Oxohexadecanoyl-[acp] <=> (3R)-3-Hydroxypalmitoyl-[acyl-carrier protein]. (3R)-3-Hydroxypalmitoyl-[acyl-carrier protein] + NADP+ <=> 3-Oxohexadecanoyl-[acp] + NADPH + H+ (R04543, EC 1.1.1.100). Catalysed by 3-oxoacyl-[acyl-carrier protein] reductase: CEAn_00601.
27. (3R)-3-Hydroxypalmitoyl-[acyl-carrier protein] <=> trans-Hexadec-2-enoyl-[acp]. (3R)-3-Hydroxypalmitoyl-[acyl-carrier protein] <=> trans-Hexadec-2-enoyl-[acp] + H2O (R04544, EC 4.2.1.59). Catalysed by 3-hydroxyacyl-[acyl-carrier-protein] dehydratase: CEAn_00169.
28. trans-Hexadec-2-enoyl-[acp] <=> Hexadecanoyl-[acp]. Hexadecanoyl-[acp] + NAD+ <=> trans-Hexadec-2-enoyl-[acp] + NADH + H+ (R04969, EC 1.3.1.9). Catalysed by enoyl-[acyl-carrier protein] reductase / trans-2-enoyl-CoA reductase (NAD+): CEAn_00291.

## Citrate cycle (TCA cycle, Krebs cycle) (module M00009, complete in this genome)
1. Acetyl-CoA + Oxaloacetate <=> Citrate. Citrate + CoA <=> Acetyl-CoA + H2O + Oxaloacetate (R00351, EC 2.3.3.5). Catalysed by 2-methylcitrate synthase: CEAn_00493.
2. Citrate <=> Isocitrate. Citrate <=> cis-Aconitate + H2O (R01325, EC 4.2.1.3). Catalysed by aconitate hydratase: CEAn_00183. Then: Isocitrate <=> cis-Aconitate + H2O (R01900, EC 4.2.1.3). Catalysed by aconitate hydratase: CEAn_00183. Alternatively: Citrate <=> Isocitrate (R01324, EC 4.2.1.3). Catalysed by aconitate hydratase: CEAn_00183.
3. Isocitrate <=> 2-Oxoglutarate. Isocitrate + NADP+ <=> Oxalosuccinate + NADPH + H+ (R01899, EC 1.1.1.42). Catalysed by isocitrate dehydrogenase: CEAn_00548. Then: Oxalosuccinate <=> 2-Oxoglutarate + CO2 (R00268, EC 1.1.1.42). Catalysed by isocitrate dehydrogenase: CEAn_00548. Alternatively: Isocitrate + NADP+ <=> 2-Oxoglutarate + CO2 + NADPH + H+ (R00267, EC 1.1.1.42). Catalysed by isocitrate dehydrogenase: CEAn_00548.
4. 2-Oxoglutarate + Enzyme N6-(lipoyl)lysine => [Dihydrolipoyllysine-residue succinyltransferase] S-succinyldihydrolipoyllysine. 2-Oxoglutarate + Thiamin diphosphate <=> 3-Carboxy-1-hydroxypropyl-ThPP + CO2 (R00621, EC 1.2.4.2). Catalysed by 2-oxoglutarate dehydrogenase E1 component: CEAn_00150. Then: 3-Carboxy-1-hydroxypropyl-ThPP + Enzyme N6-(lipoyl)lysine <=> [Dihydrolipoyllysine-residue succinyltransferase] S-succinyldihydrolipoyllysine + Thiamin diphosphate (R03316, EC 1.2.4.2). Catalysed by 2-oxoglutarate dehydrogenase E1 component: CEAn_00150. Alternatively: 2-Oxoglutarate + Enzyme N6-(lipoyl)lysine <=> [Dihydrolipoyllysine-residue succinyltransferase] S-succinyldihydrolipoyllysine + CO2 (R01700, EC 1.2.4.2). Catalysed by 2-oxoglutarate dehydrogenase E1 component: CEAn_00150.
5. [Dihydrolipoyllysine-residue succinyltransferase] S-succinyldihydrolipoyllysine => Succinyl-CoA + Enzyme N6-(dihydrolipoyl)lysine. Succinyl-CoA + Enzyme N6-(dihydrolipoyl)lysine <=> CoA + [Dihydrolipoyllysine-residue succinyltransferase] S-succinyldihydrolipoyllysine (R02570, EC 2.3.1.61). Catalysed by 2-oxoglutarate dehydrogenase E2 component (dihydrolipoamide succinyltransferase): CEAn_00151.
6. Enzyme N6-(dihydrolipoyl)lysine <=> Enzyme N6-(lipoyl)lysine. Enzyme N6-(dihydrolipoyl)lysine + NAD+ <=> Enzyme N6-(lipoyl)lysine + NADH + H+ (R07618, EC 1.8.1.4). Catalysed by dihydrolipoyl dehydrogenase: CEAn_00471.
7. Succinyl-CoA <=> Succinate. ATP + Succinate + CoA <=> ADP + Orthophosphate + Succinyl-CoA (R00405, EC 6.2.1.5). Catalysed by succinyl-CoA synthetase alpha subunit: CEAn_00153; succinyl-CoA synthetase beta subunit: CEAn_00152.
8. Succinate <=> Fumarate. Quinone + Succinate <=> Hydroquinone + Fumarate (R02164, EC 1.3.5.1). Catalysed by succinate dehydrogenase flavoprotein subunit: CEAn_00148; succinate dehydrogenase iron-sulfur subunit: CEAn_00149; succinate dehydrogenase cytochrome b subunit: CEAn_00146; succinate dehydrogenase membrane anchor subunit: CEAn_00147.
9. Fumarate <=> (S)-Malate. (S)-Malate <=> Fumarate + H2O (R01082, EC 4.2.1.2). Catalysed by fumarate hydratase, class II: CEAn_00426.
10. (S)-Malate <=> Oxaloacetate. (S)-Malate + NAD+ <=> Oxaloacetate + NADH + H+ (R00342, EC 1.1.1.37). Catalysed by malate dehydrogenase: CEAn_00382.

## Deoxyribonucleotide biosynthesis, ADP/GDP/CDP/UDP => dATP/dGTP/dCTP/dUTP (module M00053, complete in this genome)
1. ADP <=> dADP. dADP + Thioredoxin disulfide + H2O <=> Thioredoxin + ADP (R02017, EC 1.17.4.1). Catalysed by ribonucleoside-diphosphate reductase alpha chain: CEAn_00081; ribonucleoside-diphosphate reductase beta chain: CEAn_00080.
2. dADP <=> dATP. ATP + dADP <=> ADP + dATP (R01137, EC 2.7.4.6). Catalysed by nucleoside-diphosphate kinase: CEAn_00538.
3. New starting compound: GDP <=> dGDP. dGDP + Thioredoxin disulfide + H2O <=> GDP + Thioredoxin (R02019, EC 1.17.4.1). Catalysed by ribonucleoside-diphosphate reductase alpha chain: CEAn_00081; ribonucleoside-diphosphate reductase beta chain: CEAn_00080.
4. dGDP <=> dGTP. ATP + dGDP <=> ADP + dGTP (R01857, EC 2.7.4.6). Catalysed by nucleoside-diphosphate kinase: CEAn_00538.
5. New starting compound: CDP <=> dCDP. dCDP + Thioredoxin disulfide + H2O <=> Thioredoxin + CDP (R02024, EC 1.17.4.1). Catalysed by ribonucleoside-diphosphate reductase alpha chain: CEAn_00081; ribonucleoside-diphosphate reductase beta chain: CEAn_00080.
6. dCDP <=> dCTP. ATP + dCDP <=> ADP + dCTP (R02326, EC 2.7.4.6). Catalysed by nucleoside-diphosphate kinase: CEAn_00538.
7. New starting compound: UDP <=> dUDP. dUDP + Thioredoxin disulfide + H2O <=> Thioredoxin + UDP (R02018, EC 1.17.4.1). Catalysed by ribonucleoside-diphosphate reductase alpha chain: CEAn_00081; ribonucleoside-diphosphate reductase beta chain: CEAn_00080.
8. dUDP <=> dUTP. ATP + dUDP <=> ADP + dUTP (R02331, EC 2.7.4.6). Catalysed by nucleoside-diphosphate kinase: CEAn_00538.

## Shikimate pathway, phosphoenolpyruvate + erythrose-4P => chorismate (module M00022, complete in this genome)
1. Phosphoenolpyruvate + D-Erythrose 4-phosphate <=> 2-Dehydro-3-deoxy-D-arabino-heptonate 7-phosphate. Phosphoenolpyruvate + D-Erythrose 4-phosphate + H2O <=> 2-Dehydro-3-deoxy-D-arabino-heptonate 7-phosphate + Orthophosphate (R01826, EC 2.5.1.54). Catalysed by 3-deoxy-7-phosphoheptulonate synthase: CEAn_00489.
2. 2-Dehydro-3-deoxy-D-arabino-heptonate 7-phosphate <=> 3-Dehydroquinate. 2-Dehydro-3-deoxy-D-arabino-heptonate 7-phosphate <=> 3-Dehydroquinate + Orthophosphate (R03083, EC 4.2.3.4). Catalysed by 3-dehydroquinate synthase: CEAn_00744.
3. 3-Dehydroquinate <=> 3-Dehydroshikimate. 3-Dehydroquinate <=> 3-Dehydroshikimate + H2O (R03084, EC 4.2.1.10). Catalysed by 3-dehydroquinate dehydratase I: CEAn_00755.
4. 3-Dehydroshikimate <=> Shikimate. Shikimate + NADP+ <=> 3-Dehydroshikimate + NADPH + H+ (R02413, EC 1.1.1.25). Catalysed by shikimate dehydrogenase: CEAn_00745.
5. Shikimate <=> Shikimate 3-phosphate. ATP + Shikimate <=> ADP + Shikimate 3-phosphate (R02412, EC 2.7.1.71). Catalysed by shikimate kinase: CEAn_00743.
6. Shikimate 3-phosphate <=> 5-O-(1-Carboxyvinyl)-3-phosphoshikimate. Phosphoenolpyruvate + Shikimate 3-phosphate <=> Orthophosphate + 5-O-(1-Carboxyvinyl)-3-phosphoshikimate (R03460, EC 2.5.1.19). Catalysed by 3-phosphoshikimate 1-carboxyvinyltransferase: CEAn_00347.
7. 5-O-(1-Carboxyvinyl)-3-phosphoshikimate <=> Chorismate. 5-O-(1-Carboxyvinyl)-3-phosphoshikimate <=> Chorismate + Orthophosphate (R01714, EC 4.2.3.5). Catalysed by chorismate synthase: CEAn_00580.

## UDP-MurNAc biosynthesis, Fru-6P => UDP-MurNAc (module M00995, complete in this genome)
1. D-Fructose 6-phosphate <=> D-Glucosamine 6-phosphate. L-Glutamine + D-Fructose 6-phosphate <=> L-Glutamate + D-Glucosamine 6-phosphate (R00768, EC 2.6.1.16). Catalysed by glutamine---fructose-6-phosphate transaminase (isomerizing): CEAn_00711.
2. D-Glucosamine 6-phosphate <=> alpha-D-Glucosamine 1-phosphate. alpha-D-Glucosamine 1-phosphate <=> D-Glucosamine 6-phosphate (R02060, EC 5.4.2.10). Catalysed by phosphoglucosamine mutase: CEAn_00334.
3. alpha-D-Glucosamine 1-phosphate <=> N-Acetyl-alpha-D-glucosamine 1-phosphate. Acetyl-CoA + alpha-D-Glucosamine 1-phosphate <=> CoA + N-Acetyl-alpha-D-glucosamine 1-phosphate (R05332, EC 2.3.1.157). Catalysed by bifunctional UDP-N-acetylglucosamine pyrophosphorylase / glucosamine-1-phosphate N-acetyltransferase: CEAn_00742.
4. N-Acetyl-alpha-D-glucosamine 1-phosphate <=> UDP-N-acetyl-alpha-D-glucosamine. UTP + N-Acetyl-alpha-D-glucosamine 1-phosphate <=> Diphosphate + UDP-N-acetyl-alpha-D-glucosamine (R00416, EC 2.7.7.23). Catalysed by bifunctional UDP-N-acetylglucosamine pyrophosphorylase / glucosamine-1-phosphate N-acetyltransferase: CEAn_00742.
5. UDP-N-acetyl-alpha-D-glucosamine <=> UDP-N-acetyl-3-(1-carboxyvinyl)-D-glucosamine. Phosphoenolpyruvate + UDP-N-acetyl-alpha-D-glucosamine <=> UDP-N-acetyl-3-(1-carboxyvinyl)-D-glucosamine + Orthophosphate (R00660, EC 2.5.1.7). Catalysed by UDP-N-acetylglucosamine 1-carboxyvinyltransferase: CEAn_00624.
6. UDP-N-acetyl-3-(1-carboxyvinyl)-D-glucosamine <=> UDP-N-acetylmuramate. UDP-N-acetylmuramate + NAD+ <=> UDP-N-acetyl-3-(1-carboxyvinyl)-D-glucosamine + NADH + H+ (R03191, EC 1.3.1.98). Catalysed by UDP-N-acetylmuramate dehydrogenase: CEAn_00220. Alternatively: UDP-N-acetylmuramate + NADP+ <=> UDP-N-acetyl-3-(1-carboxyvinyl)-D-glucosamine + NADPH + H+ (R03192, EC 1.3.1.98). Catalysed by UDP-N-acetylmuramate dehydrogenase: CEAn_00220.

## Glycolysis, core module involving three-carbon compounds (module M00002, complete in this genome)
1. Glycerone phosphate <=> D-Glyceraldehyde 3-phosphate. D-Glyceraldehyde 3-phosphate <=> Glycerone phosphate (R01015, EC 5.3.1.1). Catalysed by triosephosphate isomerase (TIM): CEAn_00118.
2. D-Glyceraldehyde 3-phosphate <=> 3-Phospho-D-glyceroyl phosphate. D-Glyceraldehyde 3-phosphate + Orthophosphate + NAD+ <=> 3-Phospho-D-glyceroyl phosphate + NADH + H+ (R01061, EC 1.2.1.12). Catalysed by glyceraldehyde 3-phosphate dehydrogenase (phosphorylating): CEAn_00693.
3. 3-Phospho-D-glyceroyl phosphate <=> 3-Phospho-D-glycerate. ATP + 3-Phospho-D-glycerate <=> ADP + 3-Phospho-D-glyceroyl phosphate (R01512, EC 2.7.2.3). Catalysed by phosphoglycerate kinase: CEAn_00692.
4. 3-Phospho-D-glycerate <=> 2-Phospho-D-glycerate. 2-Phospho-D-glycerate <=> 3-Phospho-D-glycerate (R01518, EC 5.4.2.12). Catalysed by 2,3-bisphosphoglycerate-independent phosphoglycerate mutase: CEAn_00088.
5. 2-Phospho-D-glycerate <=> Phosphoenolpyruvate. 2-Phospho-D-glycerate <=> Phosphoenolpyruvate + H2O (R00658, EC 4.2.1.11). Catalysed by enolase 1/2/3: CEAn_00699.
6. Phosphoenolpyruvate <=> Pyruvate. ATP + Pyruvate <=> ADP + Phosphoenolpyruvate (R00200, EC 2.7.1.40). Catalysed by pyruvate kinase: CEAn_00691.

## Pyrimidine deoxyribonucleotide biosynthesis, UDP => dTTP (module M00938, complete in this genome)
1. UDP <=> dUDP. Reaction R02018 (CEAn_00081, CEAn_00080), as in step 7 of module M00053.
2. dUDP <=> dUTP. Reaction R02331 (CEAn_00538), as in step 8 of module M00053.
3. dUTP <=> dUMP. dUTP + H2O <=> dUMP + Diphosphate (R02100, EC 3.6.1.23). Catalysed by dUTP diphosphatase: CEAn_00300.
4. dUMP <=> dTMP. dUMP + 5,10-Methylenetetrahydrofolate <=> Dihydrofolate + dTMP (R02101, EC 2.1.1.45). Catalysed by thymidylate synthase: CEAn_00086.
5. dTMP <=> dTDP. ATP + dTMP <=> ADP + dTDP (R02094, EC 2.7.4.9). Catalysed by dTMP kinase: CEAn_00598.
6. dTDP <=> dTTP. ATP + dTDP <=> ADP + dTTP (R02093, EC 2.7.4.6). Catalysed by nucleoside-diphosphate kinase: CEAn_00538.

## Guanine ribonucleotide biosynthesis, IMP => GDP,GTP (module M00050, complete in this genome)
1. IMP <=> Xanthosine 5'-phosphate. IMP + NAD+ + H2O <=> Xanthosine 5'-phosphate + NADH + H+ (R01130, EC 1.1.1.205). Catalysed by IMP dehydrogenase: CEAn_00335.
2. Xanthosine 5'-phosphate <=> GMP. ATP + Xanthosine 5'-phosphate + Ammonia <=> AMP + Diphosphate + GMP (R01230, EC 6.3.5.2). Catalysed by GMP synthase (glutamine-hydrolysing): CEAn_00336. Alternatively: ATP + Xanthosine 5'-phosphate + L-Glutamine + H2O <=> AMP + Diphosphate + GMP + L-Glutamate (R01231, EC 6.3.5.2). Catalysed by GMP synthase (glutamine-hydrolysing): CEAn_00336.
3. GMP <=> GDP. ATP + GMP <=> ADP + GDP (R00332, EC 2.7.4.8). Catalysed by guanylate kinase: CEAn_00306.
4. GDP <=> GTP. ATP + GDP <=> ADP + GTP (R00330, EC 2.7.4.6). Catalysed by nucleoside-diphosphate kinase: CEAn_00538.

## Pyrimidine ribonucleotide biosynthesis, UMP => UDP/UTP,CDP/CTP (module M00052, complete in this genome)
1. UMP <=> UDP. ATP + UMP <=> ADP + UDP (R00158, EC 2.7.4.22). Catalysed by uridylate kinase: CEAn_00157.
2. UDP <=> UTP. ATP + UDP <=> ADP + UTP (R00156, EC 2.7.4.6). Catalysed by nucleoside-diphosphate kinase: CEAn_00538.
3. UTP <=> CTP. ATP + UTP + Ammonia <=> ADP + Orthophosphate + CTP (R00571, EC 6.3.4.2). Catalysed by CTP synthase: CEAn_00708. Alternatively: ATP + UTP + L-Glutamine + H2O <=> ADP + Orthophosphate + CTP + L-Glutamate (R00573, EC 6.3.4.2). Catalysed by CTP synthase: CEAn_00708.
4. CTP <=> CDP. ATP + CDP <=> ADP + CTP (R00570, EC 2.7.4.6). Catalysed by nucleoside-diphosphate kinase: CEAn_00538.

## ADP-LDmanHep biosynthesis, sedoheptulose-7P => ADP-LDmanHep (module M00064, complete in this genome)
1. Sedoheptulose 7-phosphate <=> D-glycero-beta-D-manno-Heptose 7-phosphate (R05645, EC 5.3.1.28). Catalysed by D-sedoheptulose 7-phosphate isomerase: CEAn_00675.
2. D-glycero-beta-D-manno-Heptose 7-phosphate <=> D-glycero-beta-D-manno-Heptose 1,7-bisphosphate. ATP + D-glycero-beta-D-manno-Heptose 7-phosphate <=> ADP + D-glycero-beta-D-manno-Heptose 1,7-bisphosphate (R05646, EC 2.7.1.167). Catalysed by D-beta-D-heptose 7-phosphate kinase / D-beta-D-heptose 1-phosphate adenosyltransferase: CEAn_00707.
3. D-glycero-beta-D-manno-Heptose 1,7-bisphosphate <=> D-glycero-beta-D-manno-Heptose 1-phosphate. D-glycero-beta-D-manno-Heptose 1,7-bisphosphate + H2O <=> D-glycero-beta-D-manno-Heptose 1-phosphate + Orthophosphate (R05647, EC 3.1.3.82). Catalysed by D-glycero-D-manno-heptose 1,7-bisphosphate phosphatase: CEAn_00041.
4. D-glycero-beta-D-manno-Heptose 1-phosphate <=> ADP-D-glycero-beta-D-manno-heptose. ATP + D-glycero-beta-D-manno-Heptose 1-phosphate <=> Diphosphate + ADP-D-glycero-beta-D-manno-heptose (R05644, EC 2.7.7.70). Catalysed by D-beta-D-heptose 7-phosphate kinase / D-beta-D-heptose 1-phosphate adenosyltransferase: CEAn_00707.
5. ADP-D-glycero-beta-D-manno-heptose <=> ADP-L-glycero-beta-D-manno-heptose (R05176, EC 5.1.3.20). Catalysed by ADP-L-glycero-D-manno-heptose 6-epimerase: CEAn_00706.

## NAD biosynthesis, aspartate => quinolinate => NAD (module M00115, complete in this genome)
1. L-Aspartate <=> Iminoaspartate. L-Aspartate + Oxygen <=> Iminoaspartate + Hydrogen peroxide (R00481, EC 1.4.3.16). Catalysed by L-aspartate oxidase: CEAn_00203.
2. Iminoaspartate <=> Quinolinate. Quinolinate + 2 H2O + Orthophosphate <=> Iminoaspartate + Glycerone phosphate (R04292, EC 2.5.1.72). Catalysed by quinolinate synthase: CEAn_00378.
3. Quinolinate <=> Nicotinate D-ribonucleotide. Nicotinate D-ribonucleotide + Diphosphate + CO2 <=> Quinolinate + 5-Phospho-alpha-D-ribose 1-diphosphate (R03348, EC 2.4.2.19). Catalysed by nicotinate-nucleotide pyrophosphorylase (carboxylating): CEAn_00199.
4. Nicotinate D-ribonucleotide <=> Deamino-NAD+. ATP + Nicotinate D-ribonucleotide <=> Diphosphate + Deamino-NAD+ (R03005, EC 2.7.7.18). Catalysed by nicotinate-nucleotide adenylyltransferase: CEAn_00363.
5. Deamino-NAD+ <=> NAD+. ATP + Deamino-NAD+ + L-Glutamine + H2O <=> AMP + Diphosphate + NAD+ + L-Glutamate (R00257, EC 6.3.5.1). Catalysed by NAD+ synthase (glutamine-hydrolysing): CEAn_00574.

## Coenzyme A biosynthesis, pantothenate => CoA (module M00120, complete in this genome)
1. Pantothenate <=> D-4'-Phosphopantothenate. ATP + Pantothenate <=> ADP + D-4'-Phosphopantothenate (R03018, EC 2.7.1.33). Catalysed by type I pantothenate kinase: CEAn_00241.
2. D-4'-Phosphopantothenate <=> (R)-4'-Phosphopantothenoyl-L-cysteine. CTP + D-4'-Phosphopantothenate + L-Cysteine <=> CMP + Diphosphate + (R)-4'-Phosphopantothenoyl-L-cysteine (R04231, EC 6.3.2.5). Catalysed by phosphopantothenoylcysteine decarboxylase / phosphopantothenate---cysteine ligase: CEAn_00582.
3. (R)-4'-Phosphopantothenoyl-L-cysteine <=> Pantetheine 4'-phosphate. (R)-4'-Phosphopantothenoyl-L-cysteine <=> Pantetheine 4'-phosphate + CO2 (R03269, EC 4.1.1.36). Catalysed by phosphopantothenoylcysteine decarboxylase / phosphopantothenate---cysteine ligase: CEAn_00582.
4. Pantetheine 4'-phosphate <=> Dephospho-CoA. ATP + Pantetheine 4'-phosphate <=> Diphosphate + Dephospho-CoA (R03035, EC 2.7.7.3). Catalysed by pantetheine-phosphate adenylyltransferase: CEAn_00296.
5. Dephospho-CoA <=> CoA. ATP + Dephospho-CoA <=> ADP + CoA (R00130, EC 2.7.1.24). Catalysed by dephospho-CoA kinase: CEAn_00223.

## Biotin biosynthesis, pimeloyl-ACP/CoA => biotin (module M00123, complete in this genome)
1. Pimeloyl-[acyl-carrier protein] <=> 8-Amino-7-oxononanoate. Pimeloyl-[acyl-carrier protein] + L-Alanine <=> 8-Amino-7-oxononanoate + Acyl-carrier protein + CO2 (R10124, EC 2.3.1.47). Catalysed by 8-amino-7-oxononanoate synthase: CEAn_00399.
2. New starting compound: Pimeloyl-CoA <=> 8-Amino-7-oxononanoate. Pimeloyl-CoA + L-Alanine <=> 8-Amino-7-oxononanoate + CoA + CO2 (R03210, EC 2.3.1.47). Catalysed by 8-amino-7-oxononanoate synthase: CEAn_00399.
3. 8-Amino-7-oxononanoate <=> 7,8-Diaminononanoate. S-Adenosyl-L-methionine + 8-Amino-7-oxononanoate <=> S-Adenosyl-4-methylthio-2-oxobutanoate + 7,8-Diaminononanoate (R03231, EC 2.6.1.62). Catalysed by adenosylmethionine---8-amino-7-oxononanoate aminotransferase: CEAn_00397.
4. 7,8-Diaminononanoate <=> Dethiobiotin. ATP + 7,8-Diaminononanoate + CO2 <=> ADP + Orthophosphate + Dethiobiotin (R03182, EC 6.3.3.3). Catalysed by dethiobiotin synthetase: CEAn_00402.
5. Dethiobiotin <=> Biotin. Dethiobiotin + Sulfur donor + 2 S-Adenosyl-L-methionine + 2 e- + 2 H+ <=> Biotin + 2 L-Methionine + 2 5'-Deoxyadenosine (R01078, EC 2.8.1.6). Catalysed by biotin synthase: CEAn_00398.

## Adenine ribonucleotide biosynthesis, IMP => ADP,ATP (module M00049, complete in this genome)
1. IMP <=> N6-(1,2-Dicarboxyethyl)-AMP. GTP + IMP + L-Aspartate <=> GDP + Orthophosphate + N6-(1,2-Dicarboxyethyl)-AMP (R01135, EC 6.3.4.4). Catalysed by adenylosuccinate synthase: CEAn_00406.
2. N6-(1,2-Dicarboxyethyl)-AMP <=> AMP. N6-(1,2-Dicarboxyethyl)-AMP <=> Fumarate + AMP (R01083, EC 4.3.2.2). Catalysed by adenylosuccinate lyase: CEAn_00568.
3. AMP <=> ADP. ATP + AMP <=> 2 ADP (R00127, EC 2.7.4.3). Catalysed by adenylate kinase: CEAn_00475.
4. ADP <=> ATP. ATP + NDP <=> ADP + Nucleoside triphosphate (R00331, EC 2.7.4.6). Catalysed by nucleoside-diphosphate kinase: CEAn_00538.

## CMP-KDO biosynthesis, ribulose-5P => CMP-KDO (module M00063, complete in this genome)
1. D-Ribulose 5-phosphate <=> D-Arabinose 5-phosphate. D-Arabinose 5-phosphate <=> D-Ribulose 5-phosphate (R01530, EC 5.3.1.13). Catalysed by arabinose-5-phosphate isomerase: CEAn_00626.
2. D-Arabinose 5-phosphate <=> 3-Deoxy-D-manno-octulosonate 8-phosphate. 3-Deoxy-D-manno-octulosonate 8-phosphate + Orthophosphate <=> Phosphoenolpyruvate + D-Arabinose 5-phosphate + H2O (R03254, EC 2.5.1.55). Catalysed by 2-dehydro-3-deoxyphosphooctonate aldolase (KDO 8-P synthase): CEAn_00698.
3. 3-Deoxy-D-manno-octulosonate 8-phosphate <=> 3-Deoxy-D-manno-octulosonate. 3-Deoxy-D-manno-octulosonate 8-phosphate + H2O <=> 3-Deoxy-D-manno-octulosonate + Orthophosphate (R03350, EC 3.1.3.45). Catalysed by 3-deoxy-D-manno-octulosonate 8-phosphate phosphatase (KDO 8-P phosphatase): CEAn_00627.
4. 3-Deoxy-D-manno-octulosonate <=> CMP-3-deoxy-D-manno-octulosonate. CTP + 3-Deoxy-D-manno-octulosonate <=> Diphosphate + CMP-3-deoxy-D-manno-octulosonate (R03351, EC 2.7.7.38). Catalysed by 3-deoxy-manno-octulosonate cytidylyltransferase (CMP-KDO synthetase): CEAn_00608.

## Glycine cleavage system (module M00621, complete in this genome)
1. Glycine + Lipoylprotein <=> [Protein]-S8-aminomethyldihydrolipoyllysine + CO2 (R03425, EC 1.4.4.2). Catalysed by glycine cleavage system P protein (glycine dehydrogenase) subunit 1: CEAn_00188; glycine cleavage system P protein (glycine dehydrogenase) subunit 2: CEAn_00189.
2. [Protein]-S8-aminomethyldihydrolipoyllysine + Tetrahydrofolate <=> Dihydrolipoylprotein + 5,10-Methylenetetrahydrofolate + Ammonia (R04125, EC 2.1.2.10). Catalysed by glycine cleavage system T protein (aminomethyltransferase): CEAn_00186.
3. Dihydrolipoylprotein <=> Lipoylprotein. Dihydrolipoylprotein + NAD+ <=> Lipoylprotein + NADH + H+ (R03815, EC 1.8.1.4). Catalysed by dihydrolipoyl dehydrogenase: CEAn_00471.
